Exchange and demand reactions in Lentilactobacillus senioris DSM 24302 = JCM 17472
Subsystem of Lactobacillus senioris DSM 24302 = JCM 17472 (Tjmoutinho/Lactobacillus), a genome-scale metabolic model of Lentilactobacillus senioris DSM 24302 = JCM 17472. It holds 97 reactions.

Boundary reactions, extracellular, both ways: L-methionine R-oxide; Pb; Glycine; H+; L-alanylglycine; ala-L-Thr-L; ala-L-glu-L; Salicin; Cd2+; GLUM; D-Fructose; H2O; Cu2+; L-Arabinose; D-Mannitol; Cys-Gly; GLCN; L-Arginine; Ornithine; Maltose; Glycerol; Gly-Met; Phosphate; L-Methionine; Zn2+; ala-L-asp-L; D-Glucose; Sucrose; Dulcose; Gly-Phe; D-Serine; L-Serine; Xylose; D-Methionine; N-Acetyl-D-glucosamine; Butyro-betaine; Gly-Cys; Ursin; XAN; Gly-Gln; Allantoin; Riboflavin; Sorbitol; D-Alanine; Galactose; Cytosine; Mg; D-Mannose; Thiamin; L-Lysine; BET; Gly-Tyr; fe3; Na+; Mn2+; Co2+; ARSENOBETAINE; L-Methionine S-oxide; Cl-; Hg2+; Ala-Leu; gly-asp-L; TRHL; HYXN; crotonobetaine; gly-pro-L; Gly-Leu; O2; gly-glu-L; Ala-Gln; Uracil; L-Glutamine; met-L-ala-L; gly-asn-L; K+; Ala-His; CELB; CO2; CoA; Sulfate; Cobinamide; L-Tryptophan; meso-2,6-Diaminopimelate; Heme; NADP; 4-Hydroxybenzoate; Guanosine; L-Isoleucine; Ca2+; ocdca; Menaquinone 7; Spermidine; Folate; Putrescine; L-Valine; Adenosine.

Boundary reactions, cytosol, both ways: Biomass.